Sedimentibacter.8_gf (freiburgermsu/MSCommunity): Pantothenate and CoA biosynthesis
Organism: an organism or community that the file does not name
14 reactions and 6 genes.
The model file names no subsystems; reactions are grouped by the subsystem or pathway that their identifiers have in BiGG, VMH, KEGG or MetaCyc, so a group may be only a fragment of its pathway.

- ATP + N-Pantothenoylcysteine => ADP + H+ + (R)-4'-Phosphopantothenoyl-L-cysteine in the cytosol. ATP:pantothenate 4'-phosphotransferase (EC 2.7.1.33), encoded by fde5fbd4507f68a2eabc92fb449d9965_433.
- H+ + (R)-4'-Phosphopantothenoyl-L-cysteine => CO2 + Phosphopantetheine in the cytosol. N-[(R)-4'-Phosphopantothenoyl]-L-cysteine carboxy-lyase (EC 4.1.1.36), no gene assigned.
- ATP + Phosphopantetheine => PPi + Dephospho-CoA in the cytosol. ATP:pantetheine-4'-phosphate adenylyltransferase (EC 2.7.7.3), encoded by fde5fbd4507f68a2eabc92fb449d9965_872.
- ATP + Dephospho-CoA => ADP + CoA + H+ in the cytosol. ATP:dephospho-CoA 3'-phosphotransferase (EC 2.7.1.24), encoded by fde5fbd4507f68a2eabc92fb449d9965_365.
- AMP + 2 H+ + Phosphopantetheine => H2O + Dephospho-CoA in the cytosol. Dephospho-CoA nucleotidohydrolase (EC 3.6.1.9), no gene assigned.
- NADP + Pantoate <=> NADPH + H+ + 2-Dehydropantoate in the cytosol. (R)-Pantoate:NADP+ 2-oxidoreductase (EC 1.1.1.169), encoded by fde5fbd4507f68a2eabc92fb449d9965_166.
- ATP + Pantetheine => ADP + H+ + Phosphopantetheine in the cytosol. ATP:pantothenate 4'-phosphotransferase (EC 2.7.1.33, 2.7.1.34), encoded by fde5fbd4507f68a2eabc92fb449d9965_433.
- NADPH + H+ + ALCTT <=> NADP + 2,3-Dihydroxy-isovalerate in the cytosol. 2,3-Dihydroxy-3-methylbutanoate:NADP+ oxidoreductase (isomerizing) (EC 1.1.1.86), encoded by fde5fbd4507f68a2eabc92fb449d9965_862.
- 2,3-Dihydroxy-isovalerate => H2O + 3-Methyl-2-oxobutanoate in the cytosol. 2,3-Dihydroxy-3-methylbutanoate hydro-lyase (EC 4.2.1.9), encoded by fde5fbd4507f68a2eabc92fb449d9965_1076.
- H2O + 3-Methyl-2-oxobutanoate + 5-10-Methylenetetrahydrofolate => Tetrahydrofolate + 2-Dehydropantoate in the cytosol. 5,10-Methylenetetrahydrofolate:3-methyl-2-oxobutanoate hydroxymethyltransferase (EC 2.1.2.11), no gene assigned.
- CoA + apo-ACP => Adenosine 3-5-bisphosphate + ACP in the cytosol. CoA:apo-[acyl-carrier-protein] pantetheinephosphotransferase (EC 2.7.8.-, 2.7.8.7), no gene assigned.
- beta-Alanine + Pantoate => H2O + PAN in the cytosol. Pantothenate amidohydrolase (EC 3.5.1.22), no gene assigned.
- ATP + PAN => ADP + H+ + 4-phosphopantothenate in the cytosol. ATP:pantothenate 4'-phosphotransferase (EC 2.7.1.33), encoded by fde5fbd4507f68a2eabc92fb449d9965_433.
- ATP + L-Cysteine + 4-phosphopantothenate => PPi + AMP + 2 H+ + (R)-4'-Phosphopantothenoyl-L-cysteine in the cytosol. (R)-4'-Phosphopantothenate:L-cysteine ligase (EC 6.3.2.5, 6.3.2.51), no gene assigned.